Phenylalanine, tyrosine and tryptophan biosynthesis - Listeria monocytogenes J1816 (serotype 4b)
KEGG pathway lmoj00400
Organism: Listeria monocytogenes J1816 (serotype 4b) (Prokaryotes > Bacteria > Bacilli > Listeria)
Projected from a reference pathway through KEGG orthologs, so not all of it need apply to this organism.
Class: Metabolism > Amino acid metabolism

## Shikimate pathway, phosphoenolpyruvate + erythrose-4P => chorismate (module M00022, complete in this genome)
1. Phosphoenolpyruvate + D-Erythrose 4-phosphate => 2-Dehydro-3-deoxy-D-arabino-heptonate 7-phosphate. Phosphoenolpyruvate + D-Erythrose 4-phosphate + H2O <=> 2-Dehydro-3-deoxy-D-arabino-heptonate 7-phosphate + Orthophosphate (R01826, EC 2.5.1.54). Catalysed by 3-deoxy-7-phosphoheptulonate synthase / chorismate mutase: LM220_19785.
2. 2-Dehydro-3-deoxy-D-arabino-heptonate 7-phosphate => 3-Dehydroquinate. 2-Dehydro-3-deoxy-D-arabino-heptonate 7-phosphate <=> 3-Dehydroquinate + Orthophosphate (R03083, EC 4.2.3.4). Catalysed by 3-dehydroquinate synthase: LM220_14788.
3. 3-Dehydroquinate <=> 3-Dehydroshikimate. 3-Dehydroquinate <=> 3-Dehydroshikimate + H2O (R03084, EC 4.2.1.10). Catalysed by 3-dehydroquinate dehydratase I: LM220_06867.
4. 3-Dehydroshikimate <=> Shikimate. Shikimate + NADP+ <=> 3-Dehydroshikimate + NADPH + H+ (R02413, EC 1.1.1.25). Catalysed by shikimate dehydrogenase: LM220_19640.
5. Shikimate => Shikimate 3-phosphate. ATP + Shikimate <=> ADP + Shikimate 3-phosphate (R02412, EC 2.7.1.71). Catalysed by shikimate kinase: LM220_02276.
6. Shikimate 3-phosphate <=> 5-O-(1-Carboxyvinyl)-3-phosphoshikimate. Phosphoenolpyruvate + Shikimate 3-phosphate <=> Orthophosphate + 5-O-(1-Carboxyvinyl)-3-phosphoshikimate (R03460, EC 2.5.1.19). Catalysed by 3-phosphoshikimate 1-carboxyvinyltransferase: LM220_14763.
7. 5-O-(1-Carboxyvinyl)-3-phosphoshikimate => Chorismate. 5-O-(1-Carboxyvinyl)-3-phosphoshikimate <=> Chorismate + Orthophosphate (R01714, EC 4.2.3.5). Catalysed by chorismate synthase: LM220_14793.

## Tryptophan biosynthesis, chorismate => tryptophan (module M00023, complete in this genome)
1. Chorismate => Anthranilate. Chorismate + Ammonia <=> Anthranilate + Pyruvate + H2O (R00985, EC 4.1.3.27). Catalysed by anthranilate synthase component I: LM220_19830; anthranilate synthase component II: LM220_00080. Alternatively: Chorismate + L-Glutamine <=> Anthranilate + Pyruvate + L-Glutamate (R00986, EC 4.1.3.27). Catalysed by anthranilate synthase component I: LM220_19830; anthranilate synthase component II: LM220_00080.
2. Anthranilate <=> N-(5-Phospho-D-ribosyl)anthranilate. N-(5-Phospho-D-ribosyl)anthranilate + Diphosphate <=> Anthranilate + 5-Phospho-alpha-D-ribose 1-diphosphate (R01073, EC 2.4.2.18). Catalysed by anthranilate phosphoribosyltransferase: LM220_19825.
3. N-(5-Phospho-D-ribosyl)anthranilate <=> 1-(2-Carboxyphenylamino)-1-deoxy-D-ribulose 5-phosphate (R03509, EC 5.3.1.24). Catalysed by phosphoribosylanthranilate isomerase: LM220_07532.
4. 1-(2-Carboxyphenylamino)-1-deoxy-D-ribulose 5-phosphate <=> Indoleglycerol phosphate. 1-(2-Carboxyphenylamino)-1-deoxy-D-ribulose 5-phosphate <=> Indoleglycerol phosphate + CO2 + H2O (R03508, EC 4.1.1.48). Catalysed by indole-3-glycerol phosphate synthase: LM220_07537.
5. Indoleglycerol phosphate <=> L-Tryptophan. L-Serine + Indoleglycerol phosphate <=> L-Tryptophan + D-Glyceraldehyde 3-phosphate + H2O (R02722, EC 4.2.1.20). Catalysed by tryptophan synthase alpha chain: LM220_07517; tryptophan synthase beta chain: LM220_19820.

## Phenylalanine biosynthesis, chorismate => phenylpyruvate => phenylalanine (module M00024, partly present)
1. Chorismate <=> Prephenate (R01715, EC 5.4.99.5). Catalysed by chorismate mutase: LM220_20235; 3-deoxy-7-phosphoheptulonate synthase / chorismate mutase: LM220_19785.
2. Prephenate => Phenylpyruvate. Prephenate <=> Phenylpyruvate + H2O + CO2 (R01373, EC 4.2.1.51). Catalysed by prephenate dehydratase: LM220_11932.
3. Phenylpyruvate <=> L-Phenylalanine. L-Phenylalanine + 2-Oxoglutarate <=> Phenylpyruvate + L-Glutamate (R00694, EC 2.6.1.1, 2.6.1.9). Catalysed by aspartate aminotransferase: LM220_09560; histidinol-phosphate aminotransferase: LM220_14773.

## Tyrosine biosynthesis, chorismate => HPP => tyrosine (module M00025, partly present)
1. Chorismate <=> Prephenate. Reaction R01715 (LM220_20235, LM220_19785), as in step 1 of module M00024.
2. Prephenate <=> 3-(4-Hydroxyphenyl)pyruvate. Prephenate + NAD+ <=> 3-(4-Hydroxyphenyl)pyruvate + CO2 + NADH + H+ (R01728, EC 1.3.1.12). Catalysed by prephenate dehydrogenase: LM220_14768.
3. 3-(4-Hydroxyphenyl)pyruvate <=> L-Tyrosine. L-Tyrosine + 2-Oxoglutarate <=> 3-(4-Hydroxyphenyl)pyruvate + L-Glutamate (R00734, EC 2.6.1.1, 2.6.1.9). Catalysed by aspartate aminotransferase: LM220_09560; histidinol-phosphate aminotransferase: LM220_14773.

## Further reactions
  L-Arogenate => L-Phenylalanine. L-Arogenate <=> L-Phenylalanine + H2O + CO2 (R00691, EC 4.2.1.51). Catalysed by prephenate dehydratase: LM220_11932.
  Indoleglycerol phosphate <=> Indole. Indoleglycerol phosphate <=> Indole + D-Glyceraldehyde 3-phosphate (R02340, EC 4.2.1.20). Catalysed by tryptophan synthase alpha chain: LM220_07517; tryptophan synthase beta chain: LM220_19820.
  Indole => L-Tryptophan. L-Serine + Indole <=> L-Tryptophan + H2O (R00674, EC 4.2.1.20). Catalysed by tryptophan synthase alpha chain: LM220_07517; tryptophan synthase beta chain: LM220_19820.

## Modules complete in this genome
  Shikimate pathway, phosphoenolpyruvate + erythrose-4P => chorismate (M00022)
  Tryptophan biosynthesis, chorismate => tryptophan (M00023)
